Model Exported from COBRA Toolbox (emilpaulitz/PCM): MetaCyc:L-phenylalanine degradation III
Organism: an organism or community that the file does not name
3 reactions and 14 genes.

1. L-Phenylalanine:2-oxoglutarate aminotransferase (R00694), EC 2.6.1.1, 2.6.1.9
   alpha-Ketoglutarate, 2-Oxoglutarate + Phenylalanine ⇌ Glutamate + Phenylpyruvate  (chloroplast)
   Genes: LOC109839520 or lcl_NC_033801.1_prot_XP_020240732.1_1092 or lcl_NC_033801.1_prot_XP_020240733.1_1093

2. phenylpyruvate carboxy-lyase (phenylacetaldehyde-forming) (R01377), EC 4.1.1.43
   H+, proton + Phenylpyruvate → CO2, carbon dioxide + Phenylacetaldehyde  (chloroplast)
   Genes: Potri.006G102500 or Potri.017G151900 or Potri.009G073700 or Potri.016G120100 or Potri.011G064000 or Potri.T102400 or Potri.T143400 or Potri.004G054100
   Note: Evidence and GPR from Uniprot or BRENDA

3. phenylethylalcohol:NAD+ oxidoreductase (R02611), EC 1.1.1.90
   NAD+ + Phenylethyl alcohol ⇌ NADH + H+, proton + Phenylacetaldehyde  (chloroplast)
   Genes: lcl_NC_033795.1_prot_XP_020254632.1_2211 or lcl_NC_033801.1_prot_XP_020242255.1_3461 or lcl_NC_033802.1_prot_XP_020246768.1_475
   Note: Evidence and GPR from Uniprot or BRENDA

Genes: LOC109839520, lcl_NC_033801.1_prot_XP_020240732.1_1092, lcl_NC_033801.1_prot_XP_020240733.1_1093, lcl_NC_033795.1_prot_XP_020254632.1_2211, lcl_NC_033801.1_prot_XP_020242255.1_3461, lcl_NC_033802.1_prot_XP_020246768.1_475, Potri.006G102500, Potri.017G151900, Potri.009G073700, Potri.016G120100, Potri.011G064000, Potri.T102400, Potri.T143400, Potri.004G054100